De Novo Triacylglycerol Biosynthesis TG(22:0/18:3(6Z,9Z,12Z)/20:5(5Z,8Z,11Z,14Z,17Z)) (PW155071)

Organism: Bos taurus
Category: Metabolic
Propagated by homology from PW020724

Description:
A triglyceride (TG, triacylglycerol, TAG, or triacylglyceride) is an ester derived from glycerol and three fatty acids. Triglycerides are the main constituents of body fat in humans and other animals, as well as vegetable fat. They are also present in the blood to enable the bidirectional transference of adipose fat and blood glucose from the liver, and are a major component of human skin oils. (Wikipedia) De novo biosynthesis of triglycerides is also known as the phosphatidic acid pathway, and it is mainly associated with the liver and adipose tissue. All membrane-localized enzymes are coloured dark green in the image. First, dihydroxyacetone phosphate (or glycerone phosphate) from glycolysis is used by the cytosolic enzyme glycerol-3-phosphate dehydrogenase [NAD(+)] to synthesize sn-glycerol 3-phosphate. Second, the mitochondrial outer membrane enzyme glycerol-3-phosphate acyltransferase esterifies an acyl-group to the sn-1 position of sn-glycerol 3-phosphate to form 1-acyl-sn-glycerol 3-phosphate (lysophosphatidic acid or LPA). The next three steps are localized to the endoplasmic reticulum membrane. The enzyme 1-acyl-sn-glycerol-3-phosphate acyltransferase converts LPA into phosphatidic acid (1,2-diacyl-sn-glycerol 3-phosphate) by esterifying an acyl-group to the sn-2 position of the glycerol backbone. Next, magnesium-dependent phosphatidate phosphatase catalyzes the conversion of phosphatidic acid into diacylglycerol. Last, the enzyme diacylglycerol O-acyltransferase synthesizes triacylglycerol from diacylglycerol and a fatty acyl-CoA.

Proteins:
Glycerol-3-phosphate dehydrogenase [NAD(+)], cytoplasmic (GPD1, Q5EA88)

Metabolites:
Coenzyme A; DG(22:0/18:3(6Z,9Z,12Z)/0:0); Dihydroxyacetone phosphate; Docosanoyl-CoA; Eicosapentaenoyl-CoA; Glycerol 3-phosphate; Hydrogen Ion; LysoPA(22:0/0:0); NAD; NADH; PA(22:0/18:3(6Z,9Z,12Z)); Phosphate; TG(22:0/18:3(6Z,9Z,12Z)/20:5(5Z,8Z,11Z,14Z,17Z)); Water; γ-Linolenoyl-CoA

Reactions among these elements:
1. Dihydroxyacetone phosphate + NADH => Glycerol 3-phosphate + NAD; catalyst: Glycerol-3-phosphate dehydrogenase [NAD(+)], cytoplasmic (GPD1)
2. Docosanoyl-CoA + Glycerol 3-phosphate => Coenzyme A + LysoPA(22:0/0:0); catalyst: Glycerol-3-phosphate acyltransferase (GNPAT)
3. LysoPA(22:0/0:0) + γ-Linolenoyl-CoA => Coenzyme A + PA(22:0/18:3(6Z,9Z,12Z)); catalyst: 1-Acyl-sn-glycerol-3-phosphate acyltransferase
4. PA(22:0/18:3(6Z,9Z,12Z)) + Water => DG(22:0/18:3(6Z,9Z,12Z)/0:0) + Phosphate; catalyst: Phosphatidate phosphatase
5. DG(22:0/18:3(6Z,9Z,12Z)/0:0) + Eicosapentaenoyl-CoA => TG(22:0/18:3(6Z,9Z,12Z)/20:5(5Z,8Z,11Z,14Z,17Z)) + Coenzyme A; catalyst: Diacylglycerol O-acyltransferase